Citric Acid Cycle in Escherichia coli (genome 562.28398)
Subsystem of BiGGr 562_28398, a genome-scale metabolic model of Escherichia coli (genome 562.28398). It holds 12 reactions and 21 genes.
The model file names no subsystems; reactions are grouped by the subsystem or pathway that their identifiers have in BiGG, VMH, KEGG or MetaCyc, so a group may be only a fragment of its pathway.

1. fumarate reductase (FRD3), EC 1.3.99.1
   2-demethylmenaquinol-8 + fumarate(2-) => 2-demethylmenaquinone-8 + succinate(2-)  (cytosol)
   Genes: DIFPJHKF_04160 and DIFPJHKF_04159 and DIFPJHKF_04161 and DIFPJHKF_04162

2. succinyl-CoA synthetase (ADP-forming) (SUCOAS), EC 6.2.1.5
   ATP(4-) + coenzyme A(4-) + succinate(2-) <=> ADP(3-) + phosphate + succinyl-CoA(5-)  (cytosol)
   Genes: DIFPJHKF_00727 and DIFPJHKF_00726
   Rhea 17661

3. fumarase (FUM), EC 4.2.1.2
   fumarate(2-) + H2O <=> (S)-malate(2-)  (cytosol)
   Genes: DIFPJHKF_01613 or DIFPJHKF_04127 or DIFPJHKF_01612
   Rhea 12460

4. Malate dehydrogenase (menaquinone 8 as acceptor) (MDH3)
   (S)-malate(2-) + menaquinone-8 => menaquinol-8 + oxaloacetate(2-)  (cytosol)
   Genes: DIFPJHKF_02213
   Rhea 29087

5. fumarate reductase (FRD2)
   fumarate(2-) + menaquinol-8 => menaquinone-8 + succinate(2-)  (cytosol)
   Genes: DIFPJHKF_04160 and DIFPJHKF_04159 and DIFPJHKF_04161 and DIFPJHKF_04162
   Rhea 29215

6. citrate synthase (CS), EC 2.3.3.1, 2.3.3.16, 2.3.3.3
   acetyl-CoA(4-) + H2O + oxaloacetate(2-) => citrate(3-) + coenzyme A(4-) + hydron  (cytosol)
   Genes: DIFPJHKF_00718
   Rhea 16845

7. Citrate lyase (CITL), EC 4.1.3.6
   citrate(3-) => acetate + oxaloacetate(2-)  (cytosol)
   Genes: DIFPJHKF_00615 and DIFPJHKF_00618 and DIFPJHKF_00617 and DIFPJHKF_00616
   Rhea 10760

8. 2-Oxogluterate dehydrogenase (AKGDH), EC 1.2.1.52, 1.2.4.2, 1.8.1.4
   2-oxoglutarate(2-) + coenzyme A(4-) + NAD(1-) => CO2 + NADH(2-) + succinyl-CoA(5-)  (cytosol)
   Genes: DIFPJHKF_00725 and DIFPJHKF_00110 and DIFPJHKF_00724
   Rhea 27786

9. Malate dehydrogenase (ubiquinone 8 as acceptor) (MDH2)
   (S)-malate(2-) + ubiquinone-8 => oxaloacetate(2-) + ubiquinol-8  (cytosol)
   Genes: DIFPJHKF_02213
   Rhea 29083

10. malate oxidase (MOX), EC 1.1.5.4
   (S)-malate(2-) + dioxygen => hydrogen peroxide + oxaloacetate(2-)  (cytosol)

11. aconitase (half-reaction B, Isocitrate hydro-lyase) (ACONTb), EC 4.2.1.3
   cis-aconitate(3-) + H2O <=> isocitrate(3-)  (cytosol)
   Genes: DIFPJHKF_00112 or DIFPJHKF_01277

12. isocitrate dehydrogenase (NADP) (ICDHyr), EC 1.1.1.42
   isocitrate(3-) + NADP(3-) <=> 2-oxoglutarate(2-) + CO2 + NADPH(4-)  (cytosol)
   Genes: DIFPJHKF_01155